sMtb2.0 (guisantagui/thesisRepo): genome-scale metabolic model of Mycobacterium tuberculosis H37Rv
File sMtb2.0.mat in the GitHub repository guisantagui/thesisRepo.

The model has 1322 reactions, 1054 metabolites and 989 genes. Metabolites by compartment: cytoplasm 931, extracellular 123.

Subsystems (reactions, genes):
- Mycolic acid pathway: 193, 48
- Transport: 165, 103
- Exchange: 122, 0
- Lipid metabolism: 89, 129
- Dimycocerosate ester biosynthesis: 79, 24
- Cofactor biosynthesis: 55, 59
- Purine metabolism: 47, 49
- Cholesterol degradation: 37, 37
- Pyrimidine metabolism: 31, 28
- Cysteine and methionine metabolism: 26, 20
- Alanine, aspartate and glutamate metabolism: 23, 28
- Folate biosynthesis: 22, 12
- Glycolysis / Gluconeogenesis: 21, 32
- Starch and sucrose metabolism: 20, 16
- Beta-oxidation pathway: 19, 60
- Glycine, serine and threonine metabolism: 19, 25
- Porphyrin metabolism: 16, 12
- Nicotinate and nicotinamide metabolism: 15, 16
- Pentose phosphate pathway: 15, 14
- Phenylalanine, tyrosine and tryptophan biosynthesis: 14, 16
- Phosphatidyl inositol mannoside biosynthesis: 14, 6
- Valine, leucine and isoleucine degradation: 14, 16
- Arginine and proline metabolism: 13, 14
- Citrate cycle (TCA cycle): 13, 22
- Glycerophospholipid metabolism: 13, 40
- Terpenoid backbone biosynthesis: 13, 14
- Riboflavin metabolism: 11, 8
- Lysine biosynthesis: 10, 10
- Mycobactin biosynthesis: 10, 12
- Pantothenate and CoA biosynthesis: 10, 13
- Histidine metabolism: 9, 10
- Glyoxylate and dicarboxylate metabolism: 8, 8
- Menaquinone biosynthesis: 8, 7
- Respiratory chain: 8, 46
- Valine, leucine and isoleucine biosynthesis: 8, 9
- Arabinogalactan biosynthesis: 7, 12
- Peptidoglycan and lipopolysaccharide biosynthesis: 7, 8
- Amino sugar and nucleotide sugar metabolism: 6, 4
- Nitrogen metabolism: 6, 9
- Sulfur metabolism: 6, 5
- Galactose metabolism: 5, 8
- Mycothiol biosynthesis: 5, 4
- Peptidoglycan biosynthesis: 5, 4
- Pyruvate metabolism: 5, 5
- Tyrosine metabolism: 5, 2
- Fructose and mannose metabolism: 4, 4
- p-HBAD biosynthesis: 4, 4
- Pyridoxine metabolism: 4, 6
- Sulfolipid biosynthesis: 4, 7
- Biomass and Maintenance: 4, 0
- Carbon metabolism: 3, 12
- Glutathione metabolism: 3, 3
- Glycerolipid metabolism: 3, 4
- Inositol phosphate metabolism: 3, 5
- L-alpha-aminoadipic acid (L-AAA) biosynthesis: 3, 2
- Pentose and glucuronate interconversions: 3, 3
- Phosphate metabolism: 3, 2
- Polyketide sugar unit biosynthesis: 3, 6
- Propanoate metabolism: 3, 2
- Quinolinate biosynthesis: 3, 2
- Spermidine biosynthesis: 3, 2
- Ubiquinone and other terpenoid-quinone biosynthesis: 3, 1
- Arabinogalactan peptidoglycan biosynthesis: 2, 1
- Butanoate metabolism: 2, 2
- Fatty acid biosynthesis: 2, 17
- Glyoxal pathway: 2, 3
- Lipoate biosynthesis: 2, 2
- Methylcitrate cycle: 2, 4
- Porphyrin and chlorophyll metabolism: 2, 2
- Benzoate degradation: 1, 2
- Glycerol metabolism: 1, 2
- Lipoamide metabolism: 1, 1
- Peroxide metabolism: 1, 1
- Phenylalanine metabolism: 1, 2

Biomass reaction BiomassGrowthInVitro: 0.0033 acyl phosphatidylinositol mannoside mannose + 0.0019 acyl phosphatidylinositol mannoside di-mannose + 0.0033 acyl phosphatidylinositol mannoside hexa-mannose + 0.0033 di-acyl phosphatidylinositol mannoside di-mannose + 0.0033 di-acyl phosphatidylinositol mannoside hexa-mannose + 0.2184 L-Alanine + 0.3715 Amylose monomer + 0.0023 arabinogalactan-peptidoglycan large cell wall complex + 0.0529 arabinofuranose-decaprenylphosphate + 0.1148 L-Arginine + 0.0351 L-Asparagine + 0.0886 L-Aspartate + 57.03 ATP + 0.0402 C78-alpha-mycolate-PP + 0.0124 Cardiolipin + 0.0159 Coenzyme A + 0.0168 CTP + 0.0155 L-Cysteine + 0.0102 dATP + 0.0194 dCTP + 0.0194 dGTP + 0.0012 Dihydrolipoamide + 0.0102 dTTP + 0.0155 FAD + 0.001 Fe2+ + 0.001 Fe3+ + 0.001 Reduced ferredoxin + 0.001 Oxidized ferredoxin + 0.0379 GDP-L-fucose + 0.0001 GDP-mannose + 0.1384 L-Glutamine + 0.3715 D-glucan monomer + 0.1625 L-Glutamate + 0.158 Glycine + 0.025 Glycerol + 0.0168 GTP + 57 Water + 0.001 Heme O + 0.001 Heme A + 0.0343 L-Histidine + 0.0642 L-Isoleucine + 0.1483 L-Leucine + 0.0317 L-Lysine + 0.2767 D-Mannose + 0.0285 L-Methionine + 0.001 Molybdopterin + 0.0142 Menaquinone + 0.0012 S-Methyl-5-thio-D-ribose 1-phosphate + 0.0179 Mycothiol + 0.0164 NADP+ + 0.0183 NAD+ + 0.0001 PENTA-METHYL-TRICONTANOYL-COA + 0.0049 Phosphatidylethanolamine + 0.0429 L-Phenylalanine + 0.001 Guanosine 3-diphosphate 5-triphosphate + 0.0924 L-Proline + 0.0807 Ribose + 0.0417 S-Adenosyl-L-methionine + 0.0892 L-Serine + 0.001 Siroheme + 0.0012 Spermidine + 0.0971 Triacylglycerol + 0.001 Tetrahydrofolate + 0.001 Thiamin diphosphate + 0.0917 L-Threonine + 0.0218 L-Tryptophan + 0.0308 L-Tyrosine + 0.0628 UDP-N-acetylmuramate + 0.0088 UTP + 0.1373 L-Valine => 57 ADP + 57 Orthophosphate + 0.0417 S-Adenosyl-L-homocysteine

Biomass reaction BiomassGrowth Universal Cofactors: 0.0024 acyl phosphatidylinositol mannoside mannose + 0.0014 acyl phosphatidylinositol mannoside di-mannose + 0.0024 acyl phosphatidylinositol mannoside hexa-mannose + 0.0024 di-acyl phosphatidylinositol mannoside di-mannose + 0.0024 di-acyl phosphatidylinositol mannoside hexa-mannose + 0.2184 L-Alanine + 0.2352 Amylose monomer + 0.0017 arabinogalactan-peptidoglycan large cell wall complex + 0.0388 arabinofuranose-decaprenylphosphate + 0.1148 L-Arginine + 0.0351 L-Asparagine + 0.0886 L-Aspartate + 57.03 ATP + 2e-06 Biotin + 0.2352 Branched D-glucan monomer + 0.0295 C78-alpha-mycolate-PP + 0.0091 Cardiolipin + 0.0132 Coenzyme A + 1e-05 B12 Coenzyme + 0.0168 CTP + 0.0155 L-Cysteine + 0.0102 dATP + 0.0194 dCTP + 0.0194 dGTP + 0.0008 phthiodiocerol dimycocerosate DIMA membrane associated + 0.0008 phthiodiolone dimycocerosate DIMB membrane associated + 0.001 Dihydrolipoamide + 0.0102 dTTP + 0.0129 FAD + 0.0008 Fe2+ + 0.0008 Fe3+ + 0.0008 Reduced ferredoxin + 0.0008 Oxidized ferredoxin + 0.0222 FMN + 0.024 GDP-L-fucose + 0.0001 GDP-mannose + 0.4661 D-Glucose + 0.1384 L-Glutamine + 0.1625 L-Glutamate + 0.158 Glycine + 0.0184 Glycerol + 0.0168 GTP + 57 Water + 0.0008 Heme O + 0.0008 Heme A + 0.0343 L-Histidine + 0.0064 hydroxyphthioceranoyl-CoA + 0.0642 L-Isoleucine + 0.1483 L-Leucine + 0.0317 L-Lysine + 0.1752 D-Mannose + 0.0003 Mycobactin with octadecanoyl group + 0.0003 Mycobactin with octadecenoyl group + 0.0003 Mycobactin with malonyl group + 0.0285 L-Methionine + 0.0008 Molybdopterin + 0.0118 Menaquinone + 0.0035 S-Methyl-5-thio-D-ribose 1-phosphate + 0.0001 Mycolipanoate + 0.0002 Mycolipdienoate + 0.0004 Mycolipenoate + 0.0131 Mycothiol + 0.0136 NADP+ + 0.0152 NAD+ + 0.0001 PENTA-METHYL-TRICONTANOYL-COA + 0.0036 Phosphatidylethanolamine + 0.003 Phenol-phthiodiocerol dimycocerosate PHDIMA membrane associated + 0.003 Phenol-phthiodiolone dimycocerosate PHDIMB membrane associated + 0.0429 L-Phenylalanine + 0.0008 Guanosine 3-diphosphate 5-triphosphate + 0.0256 D-Mannosyl-1-phosphoundecaprenol + 0.0924 L-Proline + 0.000223 Pyridoxal phosphate + 0.0511 Ribose + 0.0347 S-Adenosyl-L-methionine + 0.0892 L-Serine + 0.0008 Siroheme + 0.0064 sulfolipid-1 + 0.0035 Spermidine + 0.0713 Triacylglycerol + 0.0008 Tetrahydrofolate + 0.0008 Thiamin diphosphate + 0.0917 L-Threonine + 0.0183 alpha,alpha-Trehalose 6-phosphate + 0.0295 alpha,alpha-Trehalose 6-mycolate + 0.0218 L-Tryptophan + 0.0308 L-Tyrosine + 0.0397 UDP-N-acetylmuramate + 0.0088 UTP + 0.1373 L-Valine => 57 ADP + 57 Orthophosphate + 0.0347 S-Adenosyl-L-homocysteine